Reactions with no subsystem in Saccharomyces cerevisiae S288C (part 11 of 11)
Subsystem of ecYeast9_PRESTO (HanhanXioyoge/ECOMAP), a genome-scale metabolic model of Saccharomyces cerevisiae S288C. It holds 2686 reactions and 666 genes.

2360. PI 4,5-P2 phosphatase (1-16:1, 2-16:1), cytoplasm (r_3201_EXP_2), EC 3.1.3.-, 3.1.3.36
   H2O + 1-phosphatidyl-1D-myo-inositol 4,5-bisphosphate (1-16:1, 2-16:1) + 3.36694 prot_P50942 -> 2 H+ + phosphate + 1-phosphatidyl-1D-myo-inositol 4-phosphate (1-16:1, 2-16:1)  (cytoplasm)
   Genes: INP52

2361. PI 4,5-P2 phosphatase (1-18:0, 2-16:1), cytoplasm (r_3202_EXP_2), EC 3.1.3.-, 3.1.3.36
   H2O + 1-phosphatidyl-1D-myo-inositol 4,5-bisphosphate (1-18:0, 2-16:1) + 3.36694 prot_P50942 -> 2 H+ + phosphate + 1-phosphatidyl-1D-myo-inositol 4-phosphate (1-18:0, 2-16:1)  (cytoplasm)
   Genes: INP52

2362. PI 4,5-P2 phosphatase (1-18:1, 2-16:1), cytoplasm (r_3203_EXP_2), EC 3.1.3.-, 3.1.3.36
   H2O + 1-phosphatidyl-1D-myo-inositol 4,5-bisphosphate (1-18:1, 2-16:1) + 3.36694 prot_P50942 -> 2 H+ + phosphate + 1-phosphatidyl-1D-myo-inositol 4-phosphate (1-18:1, 2-16:1)  (cytoplasm)
   Genes: INP52

2363. PI 4,5-P2 phosphatase (1-16:0, 2-18:1), cytoplasm (r_3204_EXP_2), EC 3.1.3.-, 3.1.3.36
   H2O + 1-phosphatidyl-1D-myo-inositol 4,5-bisphosphate (1-16:0, 2-18:1) + 3.36694 prot_P50942 -> 2 H+ + phosphate + 1-phosphatidyl-1D-myo-inositol 4-phosphate (1-16:0, 2-18:1)  (cytoplasm)
   Genes: INP52

2364. PI 4,5-P2 phosphatase (1-16:1, 2-18:1), cytoplasm (r_3205_EXP_2), EC 3.1.3.-, 3.1.3.36
   H2O + 1-phosphatidyl-1D-myo-inositol 4,5-bisphosphate (1-16:1, 2-18:1) + 3.36694 prot_P50942 -> 2 H+ + phosphate + 1-phosphatidyl-1D-myo-inositol 4-phosphate (1-16:1, 2-18:1)  (cytoplasm)
   Genes: INP52

2365. PI 4,5-P2 phosphatase (1-18:0, 2-18:1), cytoplasm (r_3206_EXP_2), EC 3.1.3.-, 3.1.3.36
   H2O + 1-phosphatidyl-1D-myo-inositol 4,5-bisphosphate (1-18:0, 2-18:1) + 3.36694 prot_P50942 -> 2 H+ + phosphate + 1-phosphatidyl-1D-myo-inositol 4-phosphate (1-18:0, 2-18:1)  (cytoplasm)
   Genes: INP52

2366. PI 4,5-P2 phosphatase (1-18:1, 2-18:1), cytoplasm (r_3207_EXP_2), EC 3.1.3.-, 3.1.3.36
   H2O + 1-phosphatidyl-1D-myo-inositol 4,5-bisphosphate (1-18:1, 2-18:1) + 3.36694 prot_P50942 -> 2 H+ + phosphate + 1-phosphatidyl-1D-myo-inositol 4-phosphate (1-18:1, 2-18:1)  (cytoplasm)
   Genes: INP52

2367. usage_prot_P30952
   prot_pool -> prot_P30952  (cytoplasm)

2368. usage_prot_P53915
   prot_pool -> prot_P53915  (cytoplasm)

2369. ribosylnicotinamide kinase (r_0983), EC 2.7.1.173, 2.7.1.22
   ATP + nicotinamide riboside + 4.52451 prot_P53915 -> ADP + H+ + NMN  (cytoplasm)
   Genes: NRK1

2370. usage_prot_P17898
   prot_pool -> prot_P17898  (cytoplasm)

2371. usage_prot_P53909
   prot_pool -> prot_P53909  (cytoplasm)

2372. usage_prot_P41948
   prot_pool -> prot_P41948  (cytoplasm)

2373. usage_prot_P39006
   prot_pool -> prot_P39006  (cytoplasm)

2374. usage_prot_P53871
   prot_pool -> prot_P53871  (cytoplasm)

2375. usage_prot_P08004
   prot_pool -> prot_P08004  (cytoplasm)

2376. usage_prot_P32573
   prot_pool -> prot_P32573  (cytoplasm)

2377. usage_prot_P53868
   prot_pool -> prot_P53868  (cytoplasm)

2378. usage_prot_P80210
   prot_pool -> prot_P80210  (cytoplasm)

2379. usage_prot_P23202
   prot_pool -> prot_P23202  (cytoplasm)

2380. usage_prot_P11412
   prot_pool -> prot_P11412  (cytoplasm)

2381. usage_prot_P53852
   prot_pool -> prot_P53852  (cytoplasm)

2382. usage_prot_P53848
   prot_pool -> prot_P53848  (cytoplasm)

2383. usage_prot_P39104
   prot_pool -> prot_P39104  (cytoplasm)

2384. usage_prot_P32487
   prot_pool -> prot_P32487  (cytoplasm)

2385. usage_prot_P38971
   prot_pool -> prot_P38971  (cytoplasm)

2386. usage_prot_P53839
   prot_pool -> prot_P53839  (cytoplasm)

2387. usage_prot_P53838
   prot_pool -> prot_P53838  (cytoplasm)

2388. usage_prot_P08465
   prot_pool -> prot_P08465  (cytoplasm)

2389. usage_prot_P32462
   prot_pool -> prot_P32462  (cytoplasm)

2390. usage_prot_P48567
   prot_pool -> prot_P48567  (cytoplasm)

2391. usage_prot_P32452
   prot_pool -> prot_P32452  (cytoplasm)

2392. usage_prot_P42833
   prot_pool -> prot_P42833  (cytoplasm)

2393. usage_prot_P42837
   prot_pool -> prot_P42837  (cytoplasm)

2394. usage_prot_P42884
   prot_pool -> prot_P42884  (cytoplasm)

2395. usage_prot_P53824
   prot_pool -> prot_P53824  (cytoplasm)

2396. usage_prot_P53823
   prot_pool -> prot_P53823  (cytoplasm)

2397. usage_prot_P0CH64
   prot_pool -> prot_P0CH64  (cytoplasm)

2398. usage_prot_P00890
   prot_pool -> prot_P00890  (cytoplasm)

2399. usage_prot_P40345
   prot_pool -> prot_P40345  (cytoplasm)

2400. usage_prot_P27515
   prot_pool -> prot_P27515  (cytoplasm)

2401. usage_prot_P27514
   prot_pool -> prot_P27514  (cytoplasm)

2402. usage_prot_Q00955
   prot_pool -> prot_Q00955  (cytoplasm)

2403. usage_prot_P53629
   prot_pool -> prot_P53629  (cytoplasm)

2404. usage_prot_P53727
   prot_pool -> prot_P53727  (cytoplasm)

2405. usage_prot_P53730
   prot_pool -> prot_P53730  (cytoplasm)

2406. usage_prot_P37254
   prot_pool -> prot_P37254  (cytoplasm)

2407. usage_prot_P32378
   prot_pool -> prot_P32378  (cytoplasm)

2408. usage_prot_P32377
   prot_pool -> prot_P32377  (cytoplasm)

2409. usage_prot_P38999
   prot_pool -> prot_P38999  (cytoplasm)

2410. usage_prot_P53744
   prot_pool -> prot_P53744  (cytoplasm)

2411. usage_prot_P53630
   prot_pool -> prot_P53630  (cytoplasm)

2412. usage_prot_P50277
   prot_pool -> prot_P50277  (cytoplasm)

2413. usage_prot_P53746
   prot_pool -> prot_P53746  (cytoplasm)

2414. usage_prot_P53753
   prot_pool -> prot_P53753  (cytoplasm)

2415. usage_prot_P53631
   prot_pool -> prot_P53631  (cytoplasm)

2416. usage_prot_P0CX09
   prot_pool -> prot_P0CX09  (cytoplasm)

2417. usage_prot_Q08108
   prot_pool -> prot_Q08108  (cytoplasm)

2418. usage_prot_P38967
   prot_pool -> prot_P38967  (cytoplasm)

2419. usage_prot_P48525
   prot_pool -> prot_P48525  (cytoplasm)

2420. usage_prot_Q08220
   prot_pool -> prot_Q08220  (cytoplasm)

2421. usage_prot_P21182
   prot_pool -> prot_P21182  (cytoplasm)

2422. usage_prot_Q08224
   prot_pool -> prot_Q08224  (cytoplasm)

2423. usage_prot_P22768
   prot_pool -> prot_P22768  (cytoplasm)

2424. usage_prot_P41911
   prot_pool -> prot_P41911  (cytoplasm)

2425. usage_prot_Q12265
   prot_pool -> prot_Q12265  (cytoplasm)

2426. usage_prot_P32179
   prot_pool -> prot_P32179  (cytoplasm)

2427. usage_prot_Q08227
   prot_pool -> prot_Q08227  (cytoplasm)

2428. usage_prot_Q12362
   prot_pool -> prot_Q12362  (cytoplasm)

2429. usage_prot_P53685
   prot_pool -> prot_P53685  (cytoplasm)

2430. usage_prot_Q08234
   prot_pool -> prot_Q08234  (cytoplasm)

2431. usage_prot_P81451
   prot_pool -> prot_P81451  (cytoplasm)

2432. usage_prot_P00330
   prot_pool -> prot_P00330  (cytoplasm)

2433. usage_prot_Q12010
   prot_pool -> prot_Q12010  (cytoplasm)

2434. usage_prot_P27680
   prot_pool -> prot_P27680  (cytoplasm)

2435. usage_prot_Q12109
   prot_pool -> prot_Q12109  (cytoplasm)

2436. usage_prot_P30606
   prot_pool -> prot_P30606  (cytoplasm)

2437. usage_prot_P38925
   prot_pool -> prot_P38925  (cytoplasm)

2438. usage_prot_P22133
   prot_pool -> prot_P22133  (cytoplasm)

2439. usage_prot_Q08269
   prot_pool -> prot_Q08269  (cytoplasm)

2440. usage_prot_Q12471
   prot_pool -> prot_Q12471  (cytoplasm)

2441. usage_prot_P18544
   prot_pool -> prot_P18544  (cytoplasm)

2442. usage_prot_P50861
   prot_pool -> prot_P50861  (cytoplasm)

2443. usage_prot_Q12068
   prot_pool -> prot_Q12068  (cytoplasm)

2444. usage_prot_Q12333
   prot_pool -> prot_Q12333  (cytoplasm)

2445. usage_prot_P54862
   prot_pool -> prot_P54862  (cytoplasm)

2446. usage_prot_Q08295
   prot_pool -> prot_Q08295  (cytoplasm)

2447. usage_prot_Q08361
   prot_pool -> prot_Q08361  (cytoplasm)

2448. usage_prot_Q12001
   prot_pool -> prot_Q12001  (cytoplasm)

2449. usage_prot_Q08409
   prot_pool -> prot_Q08409  (cytoplasm)

2450. usage_prot_P53687
   prot_pool -> prot_P53687  (cytoplasm)

2451. usage_prot_Q12320
   prot_pool -> prot_Q12320  (cytoplasm)

2452. usage_prot_Q08438
   prot_pool -> prot_Q08438  (cytoplasm)

2453. usage_prot_P07143
   prot_pool -> prot_P07143  (cytoplasm)

2454. usage_prot_P40351
   prot_pool -> prot_P40351  (cytoplasm)

2455. usage_prot_Q08485
   prot_pool -> prot_Q08485  (cytoplasm)

2456. usage_prot_P06785
   prot_pool -> prot_P06785  (cytoplasm)

2457. usage_prot_Q12043
   prot_pool -> prot_Q12043  (cytoplasm)

2458. usage_prot_Q12189
   prot_pool -> prot_Q12189  (cytoplasm)

2459. usage_prot_P27810
   prot_pool -> prot_P27810  (cytoplasm)

2460. usage_prot_Q12289
   prot_pool -> prot_Q12289  (cytoplasm)

2461. usage_prot_Q12166
   prot_pool -> prot_Q12166  (cytoplasm)

2462. usage_prot_Q12271
   prot_pool -> prot_Q12271  (cytoplasm)

2463. PI 3,5-P2 phosphatase (1-16:0, 2-16:1), cytoplasm (r_3184_EXP_2), EC 3.1.3.-, 3.1.3.36
   H2O + 1-phosphatidyl-1D-myo-inositol 3,5-bisphosphate (1-16:0, 2-16:1) + 3.14588 prot_Q12271 -> 2 H+ + phosphate + 1-phosphatidyl-1D-myo-inositol 3-phosphate (1-16:0, 2-16:1)  (cytoplasm)
   Genes: INP53

2464. PI 3,5-P2 phosphatase (1-16:1, 2-16:1), cytoplasm (r_3185_EXP_2), EC 3.1.3.-, 3.1.3.36
   H2O + 1-phosphatidyl-1D-myo-inositol 3,5-bisphosphate (1-16:1, 2-16:1) + 3.14588 prot_Q12271 -> 2 H+ + phosphate + 1-phosphatidyl-1D-myo-inositol 3-phosphate (1-16:1, 2-16:1)  (cytoplasm)
   Genes: INP53

2465. PI 3,5-P2 phosphatase (1-18:0, 2-16:1), cytoplasm (r_3186_EXP_2), EC 3.1.3.-, 3.1.3.36
   H2O + 1-phosphatidyl-1D-myo-inositol 3,5-bisphosphate (1-18:0, 2-16:1) + 3.14588 prot_Q12271 -> 2 H+ + phosphate + 1-phosphatidyl-1D-myo-inositol 3-phosphate (1-18:0, 2-16:1)  (cytoplasm)
   Genes: INP53

2466. PI 3,5-P2 phosphatase (1-18:1, 2-16:1), cytoplasm (r_3187_EXP_2), EC 3.1.3.-, 3.1.3.36
   H2O + 1-phosphatidyl-1D-myo-inositol 3,5-bisphosphate (1-18:1, 2-16:1) + 3.14588 prot_Q12271 -> 2 H+ + phosphate + 1-phosphatidyl-1D-myo-inositol 3-phosphate (1-18:1, 2-16:1)  (cytoplasm)
   Genes: INP53

2467. PI 3,5-P2 phosphatase (1-16:0, 2-18:1), cytoplasm (r_3188_EXP_2), EC 3.1.3.-, 3.1.3.36
   H2O + 1-phosphatidyl-1D-myo-inositol 3,5-bisphosphate (1-16:0, 2-18:1) + 3.14588 prot_Q12271 -> 2 H+ + phosphate + 1-phosphatidyl-1D-myo-inositol 3-phosphate (1-16:0, 2-18:1)  (cytoplasm)
   Genes: INP53

2468. PI 3,5-P2 phosphatase (1-16:1, 2-18:1), cytoplasm (r_3189_EXP_2), EC 3.1.3.-, 3.1.3.36
   H2O + 1-phosphatidyl-1D-myo-inositol 3,5-bisphosphate (1-16:1, 2-18:1) + 3.14588 prot_Q12271 -> 2 H+ + phosphate + 1-phosphatidyl-1D-myo-inositol 3-phosphate (1-16:1, 2-18:1)  (cytoplasm)
   Genes: INP53

2469. PI 3,5-P2 phosphatase (1-18:0, 2-18:1), cytoplasm (r_3190_EXP_2), EC 3.1.3.-, 3.1.3.36
   H2O + 1-phosphatidyl-1D-myo-inositol 3,5-bisphosphate (1-18:0, 2-18:1) + 3.14588 prot_Q12271 -> 2 H+ + phosphate + 1-phosphatidyl-1D-myo-inositol 3-phosphate (1-18:0, 2-18:1)  (cytoplasm)
   Genes: INP53

2470. PI 3,5-P2 phosphatase (1-18:1, 2-18:1), cytoplasm (r_3191_EXP_2), EC 3.1.3.-, 3.1.3.36
   H2O + 1-phosphatidyl-1D-myo-inositol 3,5-bisphosphate (1-18:1, 2-18:1) + 3.14588 prot_Q12271 -> 2 H+ + phosphate + 1-phosphatidyl-1D-myo-inositol 3-phosphate (1-18:1, 2-18:1)  (cytoplasm)
   Genes: INP53

2471. PI 4,5-P2 phosphatase (1-16:0, 2-16:1), cytoplasm (r_3200_EXP_3), EC 3.1.3.-, 3.1.3.36
   H2O + 1-phosphatidyl-1D-myo-inositol 4,5-bisphosphate (1-16:0, 2-16:1) + 3.14588 prot_Q12271 -> 2 H+ + phosphate + 1-phosphatidyl-1D-myo-inositol 4-phosphate (1-16:0, 2-16:1)  (cytoplasm)
   Genes: INP53

2472. PI 4,5-P2 phosphatase (1-16:1, 2-16:1), cytoplasm (r_3201_EXP_3), EC 3.1.3.-, 3.1.3.36
   H2O + 1-phosphatidyl-1D-myo-inositol 4,5-bisphosphate (1-16:1, 2-16:1) + 3.14588 prot_Q12271 -> 2 H+ + phosphate + 1-phosphatidyl-1D-myo-inositol 4-phosphate (1-16:1, 2-16:1)  (cytoplasm)
   Genes: INP53

2473. PI 4,5-P2 phosphatase (1-18:0, 2-16:1), cytoplasm (r_3202_EXP_3), EC 3.1.3.-, 3.1.3.36
   H2O + 1-phosphatidyl-1D-myo-inositol 4,5-bisphosphate (1-18:0, 2-16:1) + 3.14588 prot_Q12271 -> 2 H+ + phosphate + 1-phosphatidyl-1D-myo-inositol 4-phosphate (1-18:0, 2-16:1)  (cytoplasm)
   Genes: INP53

2474. PI 4,5-P2 phosphatase (1-18:1, 2-16:1), cytoplasm (r_3203_EXP_3), EC 3.1.3.-, 3.1.3.36
   H2O + 1-phosphatidyl-1D-myo-inositol 4,5-bisphosphate (1-18:1, 2-16:1) + 3.14588 prot_Q12271 -> 2 H+ + phosphate + 1-phosphatidyl-1D-myo-inositol 4-phosphate (1-18:1, 2-16:1)  (cytoplasm)
   Genes: INP53

2475. PI 4,5-P2 phosphatase (1-16:0, 2-18:1), cytoplasm (r_3204_EXP_3), EC 3.1.3.-, 3.1.3.36
   H2O + 1-phosphatidyl-1D-myo-inositol 4,5-bisphosphate (1-16:0, 2-18:1) + 3.14588 prot_Q12271 -> 2 H+ + phosphate + 1-phosphatidyl-1D-myo-inositol 4-phosphate (1-16:0, 2-18:1)  (cytoplasm)
   Genes: INP53

2476. PI 4,5-P2 phosphatase (1-16:1, 2-18:1), cytoplasm (r_3205_EXP_3), EC 3.1.3.-, 3.1.3.36
   H2O + 1-phosphatidyl-1D-myo-inositol 4,5-bisphosphate (1-16:1, 2-18:1) + 3.14588 prot_Q12271 -> 2 H+ + phosphate + 1-phosphatidyl-1D-myo-inositol 4-phosphate (1-16:1, 2-18:1)  (cytoplasm)
   Genes: INP53

2477. PI 4,5-P2 phosphatase (1-18:0, 2-18:1), cytoplasm (r_3206_EXP_3), EC 3.1.3.-, 3.1.3.36
   H2O + 1-phosphatidyl-1D-myo-inositol 4,5-bisphosphate (1-18:0, 2-18:1) + 3.14588 prot_Q12271 -> 2 H+ + phosphate + 1-phosphatidyl-1D-myo-inositol 4-phosphate (1-18:0, 2-18:1)  (cytoplasm)
   Genes: INP53

2478. PI 4,5-P2 phosphatase (1-18:1, 2-18:1), cytoplasm (r_3207_EXP_3), EC 3.1.3.-, 3.1.3.36
   H2O + 1-phosphatidyl-1D-myo-inositol 4,5-bisphosphate (1-18:1, 2-18:1) + 3.14588 prot_Q12271 -> 2 H+ + phosphate + 1-phosphatidyl-1D-myo-inositol 4-phosphate (1-18:1, 2-18:1)  (cytoplasm)
   Genes: INP53

2479. usage_prot_P14065
   prot_pool -> prot_P14065  (cytoplasm)

2480. usage_prot_P41735
   prot_pool -> prot_P41735  (cytoplasm)

2481. usage_prot_P41734
   prot_pool -> prot_P41734  (cytoplasm)

2482. usage_prot_P21264
   prot_pool -> prot_P21264  (cytoplasm)

2483. usage_prot_Q12375
   prot_pool -> prot_Q12375  (cytoplasm)

2484. usage_prot_P28241
   prot_pool -> prot_P28241  (cytoplasm)

2485. usage_prot_P53598
   prot_pool -> prot_P53598  (cytoplasm)

2486. usage_prot_P35202
   prot_pool -> prot_P35202  (cytoplasm)

2487. usage_prot_Q04174
   prot_pool -> prot_Q04174  (cytoplasm)

2488. usage_prot_Q99312
   prot_pool -> prot_Q99312  (cytoplasm)

2489. usage_prot_Q12412
   prot_pool -> prot_Q12412  (cytoplasm)

2490. usage_prot_Q99321
   prot_pool -> prot_Q99321  (cytoplasm)

2491. 4PP-IP5 depyrophosphorylation to IP6 (r_0073_EXP_2), EC 2.7.4.21, 2.7.4.24, 3.6.1.52, 3.6.1.60
   4-diphospho-1D-myo-inositol pentakisphosphate + H2O + 0.15769 prot_Q99321 -> H+ + myo-inositol hexakisphosphate + phosphate  (cytoplasm)
   Genes: DDP1

2492. 6PP-IP5 depyrophosphorylation to IP6 (r_0092_EXP_2), EC 2.7.4.21, 2.7.4.24, 3.6.1.52, 3.6.1.60
   6-diphospho-1D-myo-inositol pentakisphosphate + H2O + 0.15769 prot_Q99321 -> H+ + myo-inositol hexakisphosphate + phosphate  (cytoplasm)
   Genes: DDP1

2493. usage_prot_P13188
   prot_pool -> prot_P13188  (cytoplasm)

2494. usage_prot_Q12246
   prot_pool -> prot_Q12246  (cytoplasm)

2495. usage_prot_Q08548
   prot_pool -> prot_Q08548  (cytoplasm)

2496. usage_prot_P16622
   prot_pool -> prot_P16622  (cytoplasm)

2497. usage_prot_Q08558
   prot_pool -> prot_Q08558  (cytoplasm)

2498. usage_prot_P33330
   prot_pool -> prot_P33330  (cytoplasm)

2499. usage_prot_P32603
   prot_pool -> prot_P32603  (cytoplasm)

2500. usage_prot_Q08579
   prot_pool -> prot_Q08579  (cytoplasm)

2501. usage_prot_P32875
   prot_pool -> prot_P32875  (cytoplasm)

2502. usage_prot_P06633
   prot_pool -> prot_P06633  (cytoplasm)

2503. usage_prot_P39683
   prot_pool -> prot_P39683  (cytoplasm)

2504. NAPRtase (r_0775), EC 6.3.4.21
   ATP [mitochondrion] + H+ [mitochondrion] + nicotinate [mitochondrion] + PRPP [mitochondrion] + 54.4656 prot_P39683 [cytoplasm] -> ADP [mitochondrion] + diphosphate [mitochondrion] + nicotinic acid D-ribonucleotide [mitochondrion] + phosphate [mitochondrion]
   Genes: NPT1

2505. usage_prot_Q12283
   prot_pool -> prot_Q12283  (cytoplasm)

2506. usage_prot_Q99297
   prot_pool -> prot_Q99297  (cytoplasm)

2507. usage_prot_Q12056
   prot_pool -> prot_Q12056  (cytoplasm)

2508. usage_prot_P07807
   prot_pool -> prot_P07807  (cytoplasm)

2509. usage_prot_Q08645
   prot_pool -> prot_Q08645  (cytoplasm)

2510. usage_prot_Q08650
   prot_pool -> prot_Q08650  (cytoplasm)

2511. usage_prot_Q08686
   prot_pool -> prot_Q08686  (cytoplasm)

2512. usage_prot_Q08689
   prot_pool -> prot_Q08689  (cytoplasm)

2513. usage_prot_P32563
   prot_pool -> prot_P32563  (cytoplasm)

2514. usage_prot_Q12256
   prot_pool -> prot_Q12256  (cytoplasm)

2515. usage_prot_P06174
   prot_pool -> prot_P06174  (cytoplasm)

2516. usage_prot_Q12040
   prot_pool -> prot_Q12040  (cytoplasm)

2517. usage_prot_Q12305
   prot_pool -> prot_Q12305  (cytoplasm)

2518. usage_prot_Q08742
   prot_pool -> prot_Q08742  (cytoplasm)

2519. usage_prot_P07258
   prot_pool -> prot_P07258  (cytoplasm)

2520. usage_prot_Q08777
   prot_pool -> prot_Q08777  (cytoplasm)

2521. usage_prot_Q12382
   prot_pool -> prot_Q12382  (cytoplasm)

2522. usage_prot_P32798
   prot_pool -> prot_P32798  (cytoplasm)

2523. usage_prot_P30624
   prot_pool -> prot_P30624  (cytoplasm)

2524. usage_prot_P47190
   prot_pool -> prot_P47190  (cytoplasm)

2525. usage_prot_P54885
   prot_pool -> prot_P54885  (cytoplasm)

2526. usage_prot_P22203
   prot_pool -> prot_P22203  (cytoplasm)

2527. usage_prot_Q01926
   prot_pool -> prot_Q01926  (cytoplasm)

2528. usage_prot_P40825
   prot_pool -> prot_P40825  (cytoplasm)

2529. usage_prot_P52489
   prot_pool -> prot_P52489  (cytoplasm)

2530. usage_prot_P15380
   prot_pool -> prot_P15380  (cytoplasm)

2531. usage_prot_P06776
   prot_pool -> prot_P06776  (cytoplasm)

2532. 3',5'-cyclic-nucleotide phosphodiesterase (r_0034), EC 3.1.4.53
   3',5'-cyclic dAMP + H2O + 2.52902 prot_P06776 -> dAMP + H+  (cytoplasm)
   Genes: PDE2

2533. 3',5'-cyclic-nucleotide phosphodiesterase (r_0035), EC 3.1.4.53
   3',5'-cyclic + H2O + 2.52902 prot_P06776 -> H+ + IMP  (cytoplasm)
   Genes: PDE2

2534. 3',5'-cyclic-nucleotide phosphodiesterase (r_0037), EC 3.1.4.53
   3',5'-cyclic + H2O + 2.52902 prot_P06776 -> CMP + H+  (cytoplasm)
   Genes: PDE2

2535. usage_prot_P46367
   prot_pool -> prot_P46367  (cytoplasm)

2536. usage_prot_P07262
   prot_pool -> prot_P07262  (cytoplasm)

2537. usage_prot_P40353
   prot_pool -> prot_P40353  (cytoplasm)

2538. usage_prot_Q08905
   prot_pool -> prot_Q08905  (cytoplasm)

2539. usage_prot_Q08908
   prot_pool -> prot_Q08908  (cytoplasm)

2540. usage_prot_Q08911
   prot_pool -> prot_Q08911  (cytoplasm)

2541. usage_prot_Q08914
   prot_pool -> prot_Q08914  (cytoplasm)

2542. usage_prot_P0CX10
   prot_pool -> prot_P0CX10  (cytoplasm)

2543. usage_prot_P53686
   prot_pool -> prot_P53686  (cytoplasm)

2544. usage_prot_P46151
   prot_pool -> prot_P46151  (cytoplasm)

2545. usage_prot_P41338
   prot_pool -> prot_P41338  (cytoplasm)

2546. usage_prot_P19657
   prot_pool -> prot_P19657  (cytoplasm)

2547. usage_prot_P48526
   prot_pool -> prot_P48526  (cytoplasm)

2548. usage_prot_P54070
   prot_pool -> prot_P54070  (cytoplasm)

2549. usage_prot_P33300
   prot_pool -> prot_P33300  (cytoplasm)

2550. usage_prot_Q02784
   prot_pool -> prot_Q02784  (cytoplasm)

2551. usage_prot_Q02783
   prot_pool -> prot_Q02783  (cytoplasm)

2552. usage_prot_P54115
   prot_pool -> prot_P54115  (cytoplasm)

2553. usage_prot_Q12051
   prot_pool -> prot_Q12051  (cytoplasm)

2554. usage_prot_P46961
   prot_pool -> prot_P46961  (cytoplasm)

2555. usage_prot_P05626
   prot_pool -> prot_P05626  (cytoplasm)

2556. usage_prot_Q02896
   prot_pool -> prot_Q02896  (cytoplasm)

2557. usage_prot_Q02895
   prot_pool -> prot_Q02895  (cytoplasm)

2558. usage_prot_P41921
   prot_pool -> prot_P41921  (cytoplasm)

2559. usage_prot_P41930
   prot_pool -> prot_P41930  (cytoplasm)

2560. usage_prot_Q02891
   prot_pool -> prot_Q02891  (cytoplasm)

2561. usage_prot_P62651
   prot_pool -> prot_P62651  (cytoplasm)

2562. usage_prot_P48527
   prot_pool -> prot_P48527  (cytoplasm)

2563. usage_prot_P15179
   prot_pool -> prot_P15179  (cytoplasm)

2564. usage_prot_Q02979
   prot_pool -> prot_Q02979  (cytoplasm)

2565. glycerophosphodiester phosphodiesterase (glycerophosphocholine) (r_0497), EC 3.1.4.46
   H2O + sn-glycero-3-phosphocholine + 11.6173 prot_Q02979 -> choline + glycerol 3-phosphate + H+  (cytoplasm)
   Genes: GDE1

2566. usage_prot_P00812
   prot_pool -> prot_P00812  (cytoplasm)

2567. usage_prot_P15496
   prot_pool -> prot_P15496  (cytoplasm)

2568. usage_prot_Q02948
   prot_pool -> prot_Q02948  (cytoplasm)

2569. usage_prot_P19516
   prot_pool -> prot_P19516  (cytoplasm)

2570. usage_prot_Q03028
   prot_pool -> prot_Q03028  (cytoplasm)

2571. usage_prot_Q03020
   prot_pool -> prot_Q03020  (cytoplasm)

2572. usage_prot_P41909
   prot_pool -> prot_P41909  (cytoplasm)

2573. usage_prot_Q12036
   prot_pool -> prot_Q12036  (cytoplasm)

2574. usage_prot_P26637
   prot_pool -> prot_P26637  (cytoplasm)

2575. usage_prot_P21592
   prot_pool -> prot_P21592  (cytoplasm)

2576. usage_prot_P32363
   prot_pool -> prot_P32363  (cytoplasm)

2577. usage_prot_Q06892
   prot_pool -> prot_Q06892  (cytoplasm)

2578. usage_prot_Q08929
   prot_pool -> prot_Q08929  (cytoplasm)

2579. usage_prot_Q08959
   prot_pool -> prot_Q08959  (cytoplasm)

2580. usage_prot_Q12211
   prot_pool -> prot_Q12211  (cytoplasm)

2581. usage_prot_P41835
   prot_pool -> prot_P41835  (cytoplasm)

2582. usage_prot_P40350
   prot_pool -> prot_P40350  (cytoplasm)

2583. usage_prot_P19097
   prot_pool -> prot_P19097  (cytoplasm)

2584. usage_prot_P32842
   prot_pool -> prot_P32842  (cytoplasm)

2585. usage_prot_Q12520
   prot_pool -> prot_Q12520  (cytoplasm)

2586. usage_prot_Q12184
   prot_pool -> prot_Q12184  (cytoplasm)

2587. 3-hexaprenyl-4,5-dihydroxybenzoate hydroxylase (r_0043_EXP_1)
   3-hexaprenyl-4-hydroxybenzoic acid + 0.5 oxygen + 2.58551 prot_Q12184 -> 3-hexaprenyl-4,5-dihydroxybenzoic acid  (cytoplasm)
   Genes: YAH1

2588. usage_prot_Q08975
   prot_pool -> prot_Q08975  (cytoplasm)

2589. usage_prot_P08417
   prot_pool -> prot_P08417  (cytoplasm)

2590. usage_prot_P53388
   prot_pool -> prot_P53388  (cytoplasm)

2591. usage_prot_P32383
   prot_pool -> prot_P32383  (cytoplasm)

2592. PI 4,5-P2 phospholipase C (1-16:0, 2-16:1), cytoplasm (r_3082), EC 3.1.4.11
   H2O + 1-phosphatidyl-1D-myo-inositol 4,5-bisphosphate (1-16:0, 2-16:1) + 0.0321987 prot_P32383 -> 6 H+ + diglyceride (1-16:0, 2-16:1) + 1D-myo-inositol 1,4,5-trisphosphate  (cytoplasm)
   Genes: PLC1

2593. PI 4,5-P2 phospholipase C (1-16:1, 2-16:1), cytoplasm (r_3083), EC 3.1.4.11
   H2O + 1-phosphatidyl-1D-myo-inositol 4,5-bisphosphate (1-16:1, 2-16:1) + 0.0321987 prot_P32383 -> 6 H+ + 1D-myo-inositol 1,4,5-trisphosphate + diglyceride (1-16:1, 2-16:1)  (cytoplasm)
   Genes: PLC1

2594. PI 4,5-P2 phospholipase C (1-18:0, 2-16:1), cytoplasm (r_3084), EC 3.1.4.11
   H2O + 1-phosphatidyl-1D-myo-inositol 4,5-bisphosphate (1-18:0, 2-16:1) + 0.0321987 prot_P32383 -> 6 H+ + 1D-myo-inositol 1,4,5-trisphosphate + diglyceride (1-18:0, 2-16:1)  (cytoplasm)
   Genes: PLC1

2595. PI 4,5-P2 phospholipase C (1-18:1, 2-16:1), cytoplasm (r_3085), EC 3.1.4.11
   H2O + 1-phosphatidyl-1D-myo-inositol 4,5-bisphosphate (1-18:1, 2-16:1) + 0.0321987 prot_P32383 -> 6 H+ + 1D-myo-inositol 1,4,5-trisphosphate + diglyceride (1-18:1, 2-16:1)  (cytoplasm)
   Genes: PLC1

2596. PI 4,5-P2 phospholipase C (1-16:0, 2-18:1), cytoplasm (r_3086), EC 3.1.4.11
   H2O + 1-phosphatidyl-1D-myo-inositol 4,5-bisphosphate (1-16:0, 2-18:1) + 0.0321987 prot_P32383 -> 6 H+ + 1D-myo-inositol 1,4,5-trisphosphate + diglyceride (1-16:0, 2-18:1)  (cytoplasm)
   Genes: PLC1

2597. PI 4,5-P2 phospholipase C (1-16:1, 2-18:1), cytoplasm (r_3087), EC 3.1.4.11
   H2O + 1-phosphatidyl-1D-myo-inositol 4,5-bisphosphate (1-16:1, 2-18:1) + 0.0321987 prot_P32383 -> 6 H+ + 1D-myo-inositol 1,4,5-trisphosphate + diglyceride (1-16:1, 2-18:1)  (cytoplasm)
   Genes: PLC1

2598. PI 4,5-P2 phospholipase C (1-18:0, 2-18:1), cytoplasm (r_3088), EC 3.1.4.11
   H2O + 1-phosphatidyl-1D-myo-inositol 4,5-bisphosphate (1-18:0, 2-18:1) + 0.0321987 prot_P32383 -> 6 H+ + 1D-myo-inositol 1,4,5-trisphosphate + diglyceride (1-18:0, 2-18:1)  (cytoplasm)
   Genes: PLC1

2599. PI 4,5-P2 phospholipase C (1-18:1, 2-18:1), cytoplasm (r_3089), EC 3.1.4.11
   H2O + 1-phosphatidyl-1D-myo-inositol 4,5-bisphosphate (1-18:1, 2-18:1) + 0.0321987 prot_P32383 -> 6 H+ + 1D-myo-inositol 1,4,5-trisphosphate + diglyceride (1-18:1, 2-18:1)  (cytoplasm)
   Genes: PLC1

2600. usage_prot_P21306
   prot_pool -> prot_P21306  (cytoplasm)

2601. usage_prot_Q08985
   prot_pool -> prot_Q08985  (cytoplasm)

2602. usage_prot_Q08986
   prot_pool -> prot_Q08986  (cytoplasm)

2603. usage_prot_Q08992
   prot_pool -> prot_Q08992  (cytoplasm)

2604. usage_prot_P0CX11
   prot_pool -> prot_P0CX11  (cytoplasm)

2605. usage_prot_P43635
   prot_pool -> prot_P43635  (cytoplasm)

2606. usage_prot_Q12428
   prot_pool -> prot_Q12428  (cytoplasm)

2607. usage_prot_P53394
   prot_pool -> prot_P53394  (cytoplasm)

2608. usage_prot_Q12031
   prot_pool -> prot_Q12031  (cytoplasm)

2609. usage_prot_Q12251
   prot_pool -> prot_Q12251  (cytoplasm)

2610. usage_prot_Q12233
   prot_pool -> prot_Q12233  (cytoplasm)

2611. usage_prot_Q12482
   prot_pool -> prot_Q12482  (cytoplasm)

2612. usage_prot_P48016
   prot_pool -> prot_P48016  (cytoplasm)

2613. usage_prot_P07263
   prot_pool -> prot_P07263  (cytoplasm)

2614. usage_prot_P32288
   prot_pool -> prot_P32288  (cytoplasm)

2615. usage_prot_P41807
   prot_pool -> prot_P41807  (cytoplasm)

2616. usage_prot_P08425
   prot_pool -> prot_P08425  (cytoplasm)

2617. usage_prot_P32331
   prot_pool -> prot_P32331  (cytoplasm)

2618. usage_prot_P32178
   prot_pool -> prot_P32178  (cytoplasm)

2619. usage_prot_Q12178
   prot_pool -> prot_Q12178  (cytoplasm)

2620. 5-methylcytosine deaminase (r_4764), EC 3.5.4.1
   H+ + H2O + 5-methylcytosine + 0.0286062 prot_Q12178 -> ammonium + thymine  (cytoplasm)
   Genes: FCY1

2621. usage_prot_Q12074
   prot_pool -> prot_Q12074  (cytoplasm)

2622. usage_prot_P23254
   prot_pool -> prot_P23254  (cytoplasm)

2623. usage_prot_Q06817
   prot_pool -> prot_Q06817  (cytoplasm)

2624. usage_prot_P06197
   prot_pool -> prot_P06197  (cytoplasm)

2625. usage_prot_Q06489
   prot_pool -> prot_Q06489  (cytoplasm)

2626. usage_prot_Q06490
   prot_pool -> prot_Q06490  (cytoplasm)

2627. usage_prot_Q06494
   prot_pool -> prot_Q06494  (cytoplasm)

2628. usage_prot_Q06497
   prot_pool -> prot_Q06497  (cytoplasm)

2629. usage_prot_P53390
   prot_pool -> prot_P53390  (cytoplasm)

2630. usage_prot_Q06508
   prot_pool -> prot_Q06508  (cytoplasm)

2631. usage_prot_Q06510
   prot_pool -> prot_Q06510  (cytoplasm)

2632. usage_prot_P49089
   prot_pool -> prot_P49089  (cytoplasm)

2633. usage_prot_Q06451
   prot_pool -> prot_Q06451  (cytoplasm)

2634. usage_prot_P32486
   prot_pool -> prot_P32486  (cytoplasm)

2635. usage_prot_P06738
   prot_pool -> prot_P06738  (cytoplasm)

2636. usage_prot_P06780
   prot_pool -> prot_P06780  (cytoplasm)

2637. usage_prot_P18408
   prot_pool -> prot_P18408  (cytoplasm)

2638. usage_prot_P0C5R9
   prot_pool -> prot_P0C5R9  (cytoplasm)

2639. usage_prot_P14020
   prot_pool -> prot_P14020  (cytoplasm)

2640. usage_prot_Q06625
   prot_pool -> prot_Q06625  (cytoplasm)

2641. usage_prot_P07257
   prot_pool -> prot_P07257  (cytoplasm)

2642. usage_prot_P0CD91
   prot_pool -> prot_P0CD91  (cytoplasm)

2643. usage_prot_Q06592
   prot_pool -> prot_Q06592  (cytoplasm)

2644. r_1634_basal
   acetate <-> acetate V-Pool  (extracellular)

2645. r_1710_basal
   D-galactose <-> D-galactose V-Pool  (extracellular)

2646. r_1714_basal
   D-glucose <-> D-glucose V-Pool  (extracellular)

2647. r_1715_basal
   D-mannose <-> D-mannose V-Pool  (extracellular)

2648. r_1761_basal
   ethanol <-> ethanol V-Pool  (extracellular)

2649. r_1931_basal
   maltose <-> maltose V-Pool  (extracellular)

2650. r_2058_basal
   sucrose <-> sucrose V-Pool  (extracellular)

2651. spontaneous cis-aconitate(3-) to trans-aconitate (r_1008)
   cis-aconitate -> trans-aconitate  (mitochondrion)

2652. spontaneous cis-aconitate(3-) to trans-aconitate (reversible) (r_1008_REV)
   trans-aconitate -> cis-aconitate  (mitochondrion)

2653. PA kinase (1-16:0, 2-16:1), Golgi membrane (r_3332)
   phosphatidate (1-16:0, 2-16:1) + H+ + ATP -> ADP + 1,2-diacylglycerol 3-diphosphate (1-16:0, 2-16:1)  (Golgi membrane)

2654. PA kinase (1-16:0, 2-16:1), Golgi membrane (reversible) (r_3332_REV)
   ADP + 1,2-diacylglycerol 3-diphosphate (1-16:0, 2-16:1) -> phosphatidate (1-16:0, 2-16:1) + H+ + ATP  (Golgi membrane)

2655. PA kinase (1-16:1, 2-16:1), Golgi membrane (r_3333)
   phosphatidate (1-16:1, 2-16:1) + H+ + ATP -> ADP + 1,2-diacylglycerol 3-diphosphate (1-16:1, 2-16:1)  (Golgi membrane)

2656. PA kinase (1-16:1, 2-16:1), Golgi membrane (reversible) (r_3333_REV)
   ADP + 1,2-diacylglycerol 3-diphosphate (1-16:1, 2-16:1) -> phosphatidate (1-16:1, 2-16:1) + H+ + ATP  (Golgi membrane)

2657. PA kinase (1-18:0, 2-16:1), Golgi membrane (r_3334)
   phosphatidate (1-18:0, 2-16:1) + H+ + ATP -> ADP + 1,2-diacylglycerol 3-diphosphate (1-18:0, 2-16:1)  (Golgi membrane)

2658. PA kinase (1-18:0, 2-16:1), Golgi membrane (reversible) (r_3334_REV)
   ADP + 1,2-diacylglycerol 3-diphosphate (1-18:0, 2-16:1) -> phosphatidate (1-18:0, 2-16:1) + H+ + ATP  (Golgi membrane)

2659. PA kinase (1-18:1, 2-16:1), Golgi membrane (r_3335)
   phosphatidate (1-18:1, 2-16:1) + H+ + ATP -> ADP + 1,2-diacylglycerol 3-diphosphate (1-18:1, 2-16:1)  (Golgi membrane)

2660. PA kinase (1-18:1, 2-16:1), Golgi membrane (reversible) (r_3335_REV)
   ADP + 1,2-diacylglycerol 3-diphosphate (1-18:1, 2-16:1) -> phosphatidate (1-18:1, 2-16:1) + H+ + ATP  (Golgi membrane)

2661. PA kinase (1-16:0, 2-18:1), Golgi membrane (r_3336)
   phosphatidate (1-16:0, 2-18:1) + H+ + ATP -> ADP + 1,2-diacylglycerol 3-diphosphate (1-16:0, 2-18:1)  (Golgi membrane)

2662. PA kinase (1-16:0, 2-18:1), Golgi membrane (reversible) (r_3336_REV)
   ADP + 1,2-diacylglycerol 3-diphosphate (1-16:0, 2-18:1) -> phosphatidate (1-16:0, 2-18:1) + H+ + ATP  (Golgi membrane)

2663. PA kinase (1-16:1, 2-18:1), Golgi membrane (r_3337)
   phosphatidate (1-16:1, 2-18:1) + H+ + ATP -> ADP + 1,2-diacylglycerol 3-diphosphate (1-16:1, 2-18:1)  (Golgi membrane)

2664. PA kinase (1-16:1, 2-18:1), Golgi membrane (reversible) (r_3337_REV)
   ADP + 1,2-diacylglycerol 3-diphosphate (1-16:1, 2-18:1) -> phosphatidate (1-16:1, 2-18:1) + H+ + ATP  (Golgi membrane)

2665. PA kinase (1-18:0, 2-18:1), Golgi membrane (r_3338)
   phosphatidate (1-18:0, 2-18:1) + H+ + ATP -> ADP + 1,2-diacylglycerol 3-diphosphate (1-18:0, 2-18:1)  (Golgi membrane)

2666. PA kinase (1-18:0, 2-18:1), Golgi membrane (reversible) (r_3338_REV)
   ADP + 1,2-diacylglycerol 3-diphosphate (1-18:0, 2-18:1) -> phosphatidate (1-18:0, 2-18:1) + H+ + ATP  (Golgi membrane)

2667. PA kinase (1-18:1, 2-18:1), Golgi membrane (r_3339)
   phosphatidate (1-18:1, 2-18:1) + H+ + ATP -> ADP + 1,2-diacylglycerol 3-diphosphate (1-18:1, 2-18:1)  (Golgi membrane)

2668. PA kinase (1-18:1, 2-18:1), Golgi membrane (reversible) (r_3339_REV)
   ADP + 1,2-diacylglycerol 3-diphosphate (1-18:1, 2-18:1) -> phosphatidate (1-18:1, 2-18:1) + H+ + ATP  (Golgi membrane)

2669. PA kinase (1-16:0, 2-16:1), vacuolar membrane (r_3340)
   phosphatidate (1-16:0, 2-16:1) + H+ + ATP -> ADP + 1,2-diacylglycerol 3-diphosphate (1-16:0, 2-16:1)  (vacuolar membrane)

2670. PA kinase (1-16:0, 2-16:1), vacuolar membrane (reversible) (r_3340_REV)
   ADP + 1,2-diacylglycerol 3-diphosphate (1-16:0, 2-16:1) -> phosphatidate (1-16:0, 2-16:1) + H+ + ATP  (vacuolar membrane)

2671. PA kinase (1-16:1, 2-16:1), vacuolar membrane (r_3341)
   phosphatidate (1-16:1, 2-16:1) + H+ + ATP -> ADP + 1,2-diacylglycerol 3-diphosphate (1-16:1, 2-16:1)  (vacuolar membrane)

2672. PA kinase (1-16:1, 2-16:1), vacuolar membrane (reversible) (r_3341_REV)
   ADP + 1,2-diacylglycerol 3-diphosphate (1-16:1, 2-16:1) -> phosphatidate (1-16:1, 2-16:1) + H+ + ATP  (vacuolar membrane)

2673. PA kinase (1-18:0, 2-16:1), vacuolar membrane (r_3342)
   phosphatidate (1-18:0, 2-16:1) + H+ + ATP -> ADP + 1,2-diacylglycerol 3-diphosphate (1-18:0, 2-16:1)  (vacuolar membrane)

2674. PA kinase (1-18:0, 2-16:1), vacuolar membrane (reversible) (r_3342_REV)
   ADP + 1,2-diacylglycerol 3-diphosphate (1-18:0, 2-16:1) -> phosphatidate (1-18:0, 2-16:1) + H+ + ATP  (vacuolar membrane)

2675. PA kinase (1-18:1, 2-16:1), vacuolar membrane (r_3343)
   phosphatidate (1-18:1, 2-16:1) + H+ + ATP -> ADP + 1,2-diacylglycerol 3-diphosphate (1-18:1, 2-16:1)  (vacuolar membrane)

2676. PA kinase (1-18:1, 2-16:1), vacuolar membrane (reversible) (r_3343_REV)
   ADP + 1,2-diacylglycerol 3-diphosphate (1-18:1, 2-16:1) -> phosphatidate (1-18:1, 2-16:1) + H+ + ATP  (vacuolar membrane)

2677. PA kinase (1-16:0, 2-18:1), vacuolar membrane (r_3344)
   phosphatidate (1-16:0, 2-18:1) + H+ + ATP -> ADP + 1,2-diacylglycerol 3-diphosphate (1-16:0, 2-18:1)  (vacuolar membrane)

2678. PA kinase (1-16:0, 2-18:1), vacuolar membrane (reversible) (r_3344_REV)
   ADP + 1,2-diacylglycerol 3-diphosphate (1-16:0, 2-18:1) -> phosphatidate (1-16:0, 2-18:1) + H+ + ATP  (vacuolar membrane)

2679. PA kinase (1-16:1, 2-18:1), vacuolar membrane (r_3345)
   phosphatidate (1-16:1, 2-18:1) + H+ + ATP -> ADP + 1,2-diacylglycerol 3-diphosphate (1-16:1, 2-18:1)  (vacuolar membrane)

2680. PA kinase (1-16:1, 2-18:1), vacuolar membrane (reversible) (r_3345_REV)
   ADP + 1,2-diacylglycerol 3-diphosphate (1-16:1, 2-18:1) -> phosphatidate (1-16:1, 2-18:1) + H+ + ATP  (vacuolar membrane)

2681. PA kinase (1-18:0, 2-18:1), vacuolar membrane (r_3346)
   phosphatidate (1-18:0, 2-18:1) + H+ + ATP -> ADP + 1,2-diacylglycerol 3-diphosphate (1-18:0, 2-18:1)  (vacuolar membrane)

2682. PA kinase (1-18:0, 2-18:1), vacuolar membrane (reversible) (r_3346_REV)
   ADP + 1,2-diacylglycerol 3-diphosphate (1-18:0, 2-18:1) -> phosphatidate (1-18:0, 2-18:1) + H+ + ATP  (vacuolar membrane)

2683. PA kinase (1-18:1, 2-18:1), vacuolar membrane (r_3347)
   phosphatidate (1-18:1, 2-18:1) + H+ + ATP -> ADP + 1,2-diacylglycerol 3-diphosphate (1-18:1, 2-18:1)  (vacuolar membrane)

2684. PA kinase (1-18:1, 2-18:1), vacuolar membrane (reversible) (r_3347_REV)
   ADP + 1,2-diacylglycerol 3-diphosphate (1-18:1, 2-18:1) -> phosphatidate (1-18:1, 2-18:1) + H+ + ATP  (vacuolar membrane)

2685. D-O-Phosphoserine phosphohydrolase (r_4407), EC 3.1.3.3
   H2O + O-phosphonatooxy-D-serine(2-) -> phosphate + D-Serine  (cytoplasm)

2686. D-O-Phosphoserine phosphohydrolase (reversible) (r_4407_REV), EC 3.1.3.3
   phosphate + D-Serine -> H2O + O-phosphonatooxy-D-serine(2-)  (cytoplasm)